One subsystem of SRR9219868.asm1 (Gibbons-Lab/2021_microbiome_course_data), a genome-scale metabolic model of an organism or community that the file does not name: 6 reactions and 4 genes.
The model file names no subsystems; reactions are grouped by the subsystem or pathway that their identifiers have in BiGG, VMH, KEGG or MetaCyc, so a group may be only a fragment of its pathway.

1. Acetyl-CoA synthase (propionate), EC 6.2.1.17
   ATP + CoA + Propionate (n-C3:0) => AMP + Propanoyl-CoA + Diphosphate  (cytosol)
   Genes: k141_156_74 or k141_47_135

2. PACPT_1
   CoA + Propionyladenylate <=> AMP + Propanoyl-CoA  (cytosol)
   Genes: k141_47_135

3. Propionyl-CoA carboxylase, EC 6.4.1.3
   ATP + Bicarbonate + Propanoyl-CoA => ADP + H+ + (S)-Methylmalonyl-CoA + Phosphate  (cytosol)
   Genes: k141_89_26

4. PPNDH2
   FAD + Propanoyl-CoA <=> FADH2 + Propenoyl-CoA  (cytosol)
   Genes: k141_111_12

5. APAT_1
   ATP + Propionate (n-C3:0) <=> Propionyladenylate + Diphosphate  (cytosol)
   Genes: k141_47_135

6. (S)-Methylmalonate semialdehyde:NAD+ oxidoreductase (CoA-propanoylating), EC 1.2.1.27
   CoA + (S)-Methylmalonate semialdehyde + NAD+ => CO2 + NADH + Propanoyl-CoA  (cytosol)
   Genes: k141_111_12

Subsystem: Propanoate metabolism